# Cardiolipin Biosynthesis CL(20:2(11Z,14Z)/18:1(9Z)/18:0/18:2(9Z,12Z)) (PW242292)

Organism: Homo sapiens
Category: Metabolic

## Reactions among these elements
1. Dihydroxyacetone phosphate + NADH => Glycerol 3-phosphate + NAD; catalysed by Glycerol-3-phosphate dehydrogenase [NAD(+)], cytoplasmic (GPD1)
2. Eicosadienoyl-CoA + Glycerol 3-phosphate => Coenzyme A + LysoPA(20:2(11Z,14Z)/0:0); catalysed by Glycerol-3-phosphate acyltransferase (GPAM)

## Proteins
Glycerol-3-phosphate dehydrogenase [NAD(+)], cytoplasmic (GPD1, P21695); 1-Acyl-sn-glycerol-3-phosphate acyltransferase epsilon (AGPAT5, Q9NUQ2); Phosphatidate cytidylyltransferase 2 (CDS2, O95674); CDP-diacylglycerol--glycerol-3-phosphate 3-phosphatidyltransferase, mitochondrial (PGS1, Q32NB8); Phosphatidylglycerophosphatase and protein-tyrosine phosphatase 1 (PTPMT1, Q8WUK0); Cardiolipin synthase (CRLS1, Q9UJA2); Glycerol-3-phosphate acyltransferase

## Genes in the diagram
GPAM

## Metabolites
CDP-DG(18:0/18:2(9Z,12Z)); Coenzyme A; Cytidine monophosphate; Cytidine triphosphate; Dihydroxyacetone phosphate; Eicosadienoyl-CoA; Glycerol 3-phosphate; Hydrogen Ion; LysoPA(20:2(11Z,14Z)/0:0); NAD; NADH; Oleoyl-CoA; PA(20:2(11Z,14Z)/18:1(9Z)); PG(16:0/16:0); Phosphate; Pyrophosphate; Water

## Summary
Cardiolipin (CL) is an important component of the inner mitochondrial membrane where it constitutes about 20% of the total lipid composition. It is essential for the optimal function of numerous enzymes that are involved in mitochondrial energy metabolism (Wikipedia). Cardiolipin biosynthesis occurs mainly in the mitochondria, but there also exists an alternative synthesis route for CDP-diacylglycerol that takes place in the endoplasmic reticulum. This second route may supplement this pathway. All membrane-localized enzymes are coloured dark green in the image. First, dihydroxyacetone phosphate (or glycerone phosphate) from glycolysis is used by the cytosolic enzyme glycerol-3-phosphate dehydrogenase [NAD(+)] to synthesize sn-glycerol 3-phosphate. Second, the mitochondrial outer membrane enzyme glycerol-3-phosphate acyltransferase esterifies an acyl-group to the sn-1 position of sn-glycerol 3-phosphate to form 1-acyl-sn-glycerol 3-phosphate (lysophosphatidic acid or LPA). Third, the enzyme 1-acyl-sn-glycerol-3-phosphate acyltransferase converts LPA into phosphatidic acid (PA or 1,2-diacyl-sn-glycerol 3-phosphate) by esterifying an acyl-group to the sn-2 position of the glycerol backbone. PA is then transferred to the inner mitochondrial membrane to continue cardiolipin synthesis. Fourth, magnesium-dependent phosphatidate cytidylyltransferase catalyzes the conversion of PA into CDP-diacylglycerol. Fifth, CDP-diacylglycerol--glycerol-3-phosphate 3-phosphatidyltransferase synthesizes phosphatidylglycerophosphate (PGP). Sixth, phosphatidylglycerophosphatase and protein-tyrosine phosphatase dephosphorylates PGP to form phosphatidylglycerol (PG). Last, cardiolipin synthase catalyzes the synthesis of cardiolipin by transferring a phosphatidyl group from a second CDP-diacylglycerol to PG. It requires a divalent metal cation cofactor.

## References
PMID 16678169, PMID 21173190, PMID 22409430, PMID 16460752